Taurine and hypotaurine metabolism - Bifidobacterium catenulatum DSM 16992 = JCM 1194 = LMG 11043
KEGG pathway bcat00430
Organism: Bifidobacterium catenulatum DSM 16992 = JCM 1194 = LMG 11043 (Prokaryotes > Bacteria > Actinomycetota > Bifidobacterium)
Genes are placed on KEGG's reference pathway by orthology. The organism may not use every step.
Class: Metabolism > Metabolism of other amino acids

Phosphate acetyltransferase-acetate kinase pathway, acetyl-CoA => acetate (module M00579, complete in this genome)
1) Acetyl-CoA <=> Acetyl phosphate. Acetyl-CoA + Orthophosphate <=> CoA + Acetyl phosphate (R00230, EC 2.3.1.8). Catalysed by phosphate acetyltransferase: BBCT_0733.
2) Acetyl phosphate <=> Acetate. ATP + Acetate <=> ADP + Acetyl phosphate (R00315, EC 2.7.2.1). Catalysed by acetate kinase: BBCT_0734.

Compounds on the reference map, across all species
Pyruvate; Acetyl-CoA; L-Glutamate; 2-Oxoglutarate; Acetate; L-Alanine; Acetaldehyde; Sulfite; L-Cysteine; Acetyl phosphate; Taurine; L-Cysteate; Hypotaurine; Sulfoacetaldehyde; 3-Sulfino-L-alanine; Cysteamine; Taurocyamine; N-Phosphotaurocyamine; Taurocholate; 2-Hydroxyethanesulfonate; 5-L-Glutamyl-taurine; Aminoacetaldehyde; Sulfoacetate; Sulfoacetyl-CoA

Modules complete in this genome
- Phosphate acetyltransferase-acetate kinase pathway, acetyl-CoA => acetate (M00579)

Related pathways
- Cysteine and methionine metabolism; Cyanoamino acid metabolism; Glutathione metabolism; Pyruvate metabolism; Sulfur metabolism
